A KEGG organism pathway
Organism: Pseudomonas putida HB3267 (Prokaryotes > Bacteria > other Gammaproteobacteria > Pseudomonas)
Genes are placed on KEGG's reference pathway by orthology. The organism may not use every step.

[Reactions]
  Palmitoyl-CoA => Hexadecanoic acid. Palmitoyl-CoA + H2O <=> CoA + Hexadecanoic acid (R01274, EC 3.1.2.2, 3.1.2.20, 3.1.2.-). Catalysed by acyl-CoA thioesterase I: B479_09410; acyl-CoA thioesterase II: B479_23245; acyl-CoA thioesterase: B479_26385.
  Stearoyl-CoA => Oleoyl-CoA. Stearoyl-CoA + 2 Ferrocytochrome b5 + Oxygen + 2 H+ <=> Oleoyl-CoA + 2 Ferricytochrome b5 + 2 H2O (R02222, EC 1.14.19.1). Catalysed by stearoyl-CoA desaturase (Delta-9 desaturase): B479_01515.
  Palmitoyl-CoA => Palmitoleoyl-CoA. Palmitoyl-CoA + 2 Ferrocytochrome b5 + Oxygen + 2 H+ <=> Palmitoleoyl-CoA + 2 Ferricytochrome b5 + 2 H2O (R12173, EC 1.14.19.1). Catalysed by stearoyl-CoA desaturase (Delta-9 desaturase): B479_01515.

Name of this pathway: Biosynthesis of unsaturated fatty acids - Pseudomonas putida HB3267
KEGG pathway ppuh01040
Class: Metabolism > Lipid metabolism
